AGORA2 Bacillus cereus IS195: Sphingolipid metabolism
Organism: Bacillus cereus IS195
5 reactions and 8 genes.

reaction | equation | compartment | EC | gene rule | PMID
beta-D-Galactosyl-1,4-beta-D-glucosylceramide galactohydrolase | beta-D-Galactosyl-1,4-beta-D-glucosylceramide + H2O <=> D-Galactose + D-glucosyl-N-acylsphingosine | cytosol | - | IGQ_RS09155 or IGQ_RS09205 or IGQ_RS18150 | -
beta-D-Galactosyl-1,4-beta-D-glucosylceramide galactohydrolase | beta-D-Galactosyl-1,4-beta-D-glucosylceramide + H2O <=> beta D-Galactose + D-glucosyl-N-acylsphingosine | cytosol | - | IGQ_RS09155 or IGQ_RS18150 or IGQ_RS09205 | -
Sphingomyelin Phosphodiesterase | H2O + sphingomyelin betaine => choline phosphate(1-) + N-acylsphingosine + H+ | cytosol | 3.1.4.12 | WP_000748613.1 or IGQ_RS00985 or WP_001075242.1 or IGQ_RS12940 | -
Sphingolipid Long Chain Base Kinase (Sphinganine) | ATP + sphinganine(1+) => ADP + H+ + (2S,3R)-2-azaniumyl-3-hydroxyoctadecyl phosphate | cytosol | 2.7.1.91 | WP_001250696.1 | -
Sphingosine Kinase 2 | ATP + sphingosine(1+) => ADP + H+ + sphingosine 1-phosphate(1-) | cytosol | 2.7.1.91 | WP_001250696.1 | -

Genes: IGQ_RS09155, IGQ_RS09205, IGQ_RS18150, WP_000748613.1, IGQ_RS00985, WP_001075242.1, IGQ_RS12940, WP_001250696.1